Citrate cycle (TCA cycle) in Saccharomyces cerevisiae S288C
Subsystem of The Consensus Genome-Scale Metabolic Model of Yeast (hongzhonglu/digital_cell_course), a genome-scale metabolic model of Saccharomyces cerevisiae S288C. It holds 12 reactions and 21 genes.

- acetyl-CoA + H2O + oxaloacetate → citrate + coenzyme A + H+ in the peroxisome. citrate synthase, peroxisomal (EC 2.3.3.16), encoded by CIT2. PMID 10587442.
- fumarate + H2O ⇌ (S)-malate in the cytoplasm. fumarase, cytoplasmic (EC 4.2.1.2), encoded by FUM1. PMID 11585823, 20231875.
- (S)-malate + NAD ⇌ H+ + NADH + oxaloacetate in the cytoplasm. malate dehydrogenase, cytoplasmic (EC 1.1.1.37), encoded by MDH2. PMID 11914276.
- isocitrate + NAD → 2-oxoglutarate + carbon dioxide + NADH in the mitochondrion. isocitrate dehydrogenase (NAD+) (EC 1.1.1.41), encoded by IDH1 and IDH2. PMID 1644826.
- 2-oxoglutarate + H+ + lipoamide → carbon dioxide + S(8)-succinyldihydrolipoamide in the mitochondrion. oxoglutarate dehydrogenase (lipoamide) (EC 1.2.4.2, 1.8.1.4, 2.3.1.61), encoded by (KGD2 and LPD1 and KGD1 and KGD4) or (KGD2 and LPD1 and KGD1). PMID 10224250.
- coenzyme A + S(8)-succinyldihydrolipoamide → dihydrolipoamide + succinyl-CoA in the mitochondrion. oxoglutarate dehydrogenase (dihydrolipoamide S-succinyltransferase) (EC 1.2.4.2, 1.8.1.4, 2.3.1.61), encoded by (KGD2 and LPD1 and KGD1 and KGD4) or (KGD2 and LPD1 and KGD1). PMID 2178788.
- ADP + phosphate + succinyl-CoA → ATP + coenzyme A + succinate in the mitochondrion. succinate-CoA ligase (ADP-forming) (EC 6.2.1.5), encoded by LSC2 and LSC1. PMID 9874242.
- succinate + ubiquinone-6 ⇌ fumarate + ubiquinol-6 in the mitochondrion. succinate dehydrogenase (ubiquinone-6) (EC 1.3.5.1), encoded by (SDH4 and SDH9 and SDH3 and SDH2) or (SDH4 and SDH3 and SDH1 and SDH2) or (SHH4 and SDH9 and SDH3 and SDH2). PMID 9929002.
- fumarate + H2O ⇌ (S)-malate in the mitochondrion. fumarase (EC 4.2.1.2), encoded by FUM1. PMID 9627400.
- (S)-malate + NAD ⇌ H+ + NADH + oxaloacetate in the mitochondrion. malate dehydrogenase (EC 1.1.1.37), encoded by MDH1. PMID 9175438.
- acetyl-CoA + H2O + oxaloacetate → citrate + coenzyme A + H+ in the mitochondrion. citrate synthase (EC 2.3.3.1), encoded by CIT1 or CIT3. PMID 9140965.
- isocitrate + NADP(+) → 2-oxoglutarate + carbon dioxide + NADPH in the mitochondrion. isocitrate dehydrogenase (EC 1.1.1.42), encoded by IDP1. PMID 1989987, 8099357.

Genes: CIT1, CIT3, CIT2, FUM1, IDH1, IDH2, MDH1, MDH2, KGD2, LPD1, KGD1, KGD4, SDH4, SDH9, SDH3, SDH2, SDH1, SHH4, LSC2, LSC1, IDP1